A KEGG organism pathway
Organism: Coturnix japonica (Japanese quail) (Eukaryotes > Animals > Birds > Galliformes)
The steps and any description are KEGG's general ones. This genome's genes are matched to them by orthology.

Reactions:
  epsilon-Caprolactone => 6-Hydroxyhexanoic acid. epsilon-Caprolactone + H2O <=> 6-Hydroxyhexanoic acid (R03751, EC 3.1.1.17). Catalysed by gluconolactonase: 107307715, 107307805.
  6-Hydroxyhexanoic acid => Adipate semialdehyde. 6-Hydroxyhexanoic acid + NADP+ <=> Adipate semialdehyde + NADPH + H+ (R05231, EC 1.1.1.2). Catalysed by alcohol dehydrogenase (NADP+): AKR1A1 (107317439).
  1-Hydroxymethylnaphthalene => 1-Naphthaldehyde. 1-Hydroxymethylnaphthalene + NAD+ <=> 1-Naphthaldehyde + NADH + H+ (R06917, EC 1.1.1.1). Catalysed by S-(hydroxymethyl)glutathione dehydrogenase / alcohol dehydrogenase: 107313656.
  (2-Naphthyl)methanol => 2-Naphthaldehyde. (2-Naphthyl)methanol + NAD+ <=> 2-Naphthaldehyde + NADH + H+ (R06927, EC 1.1.1.1). Catalysed by S-(hydroxymethyl)glutathione dehydrogenase / alcohol dehydrogenase: 107313656.

This pathway is Degradation of aromatic compounds - Coturnix japonica (Japanese quail).
KEGG pathway cjo01220
Class: Pathway map
